GCF_900116735.1 (pascalaldo/bigg_models_data): Membrane Lipid Metabolism
Organism: an organism or community that the file does not name
5 reactions and 11 genes.
The model file names no subsystems; reactions are grouped by the subsystem or pathway that their identifiers have in BiGG, VMH, KEGG or MetaCyc, so a group may be only a fragment of its pathway.

1. Acetyl-CoA C-acetyltransferase (ACACT1r), EC 2.3.1.9
   2 Acetyl-CoA ⇌ Acetoacetyl-CoA + Coenzyme A  (cytosol)
   Genes: CLOINNGCF_900116735_21475 or CLOINNGCF_900116735_21480
   Rhea 21036, 21037; KEGG R00238; MetaNetX MNXR95194

2. Acetyl-CoA carboxylase (ACCOAC), EC 6.4.1.2
   Acetyl-CoA + ATP + Bicarbonate → ADP + H+ + Malonyl CoA + Phosphate  (cytosol)
   Genes: CLOINNGCF_900116735_10475 or CLOINNGCF_900116735_10480 or (CLOINNGCF_900116735_10475 and CLOINNGCF_900116735_10490) or (CLOINNGCF_900116735_10480 and CLOINNGCF_900116735_10490) or (CLOINNGCF_900116735_10485 and CLOINNGCF_900116735_10490) or (CLOINNGCF_900116735_10475 and CLOINNGCF_900116735_10480 and CLOINNGCF_900116735_10485) or (CLOINNGCF_900116735_02855 and CLOINNGCF_900116735_10475 and CLOINNGCF_900116735_10480 and CLOINNGCF_900116735_10485) or (CLOINNGCF_900116735_02855 and CLOINNGCF_900116735_10480 and CLOINNGCF_900116735_10485 and CLOINNGCF_900116735_10490) or (CLOINNGCF_900116735_10475 and CLOINNGCF_900116735_10480 and CLOINNGCF_900116735_10485 and CLOINNGCF_900116735_10490)
   Rhea 11308, 11309; KEGG R00742; MetaNetX MNXR95219

3. 3-hydroxyacyl-CoA dehydrogenase (acetoacetyl-CoA) (HACD1i), EC 1.1.1.35
   (S)-3-Hydroxybutanoyl-CoA + Nicotinamide adenine dinucleotide → Acetoacetyl-CoA + H+ + Nicotinamide adenine dinucleotide - reduced  (cytosol)
   Genes: CLOINNGCF_900116735_21455
   Rhea 30799, 30800; KEGG R01975; MetaNetX MNXR100541

4. Acyl-CoA dehydrogenase (butanoyl-CoA) (ACOAD1f), EC 1.3.3.6, 1.3.8.1, 1.3.8.7, 1.3.99.-, 1.3.99.3
   Butanoyl-CoA + Flavin adenine dinucleotide oxidized → Crotonoyl-CoA + Flavin adenine dinucleotide reduced  (cytosol)
   Rhea 24004, 24005; KEGG R01175; MetaNetX MNXR95302

5. Acyl-CoA dehydrogenase (butanoyl-CoA) (ACOAD1fr)
   Crotonoyl-CoA + Flavin adenine dinucleotide reduced → Butanoyl-CoA + Flavin adenine dinucleotide oxidized  (cytosol)
   Genes: CLOINNGCF_900116735_21460 or CLOINNGCF_900116735_21465 or CLOINNGCF_900116735_21470

Genes: CLOINNGCF_900116735_21475, CLOINNGCF_900116735_21480, CLOINNGCF_900116735_10475, CLOINNGCF_900116735_10480, CLOINNGCF_900116735_10490, CLOINNGCF_900116735_10485, CLOINNGCF_900116735_02855, CLOINNGCF_900116735_21460, CLOINNGCF_900116735_21465, CLOINNGCF_900116735_21470, CLOINNGCF_900116735_21455